One subsystem of KBase model GCF_000009065.1, a genome-scale metabolic model of Yersinia pestis CO92: 4 reactions and 7 genes.
The model file names no subsystems; reactions are grouped by the subsystem or pathway that their identifiers have in BiGG, VMH, KEGG or MetaCyc, so a group may be only a fragment of its pathway.

reaction | equation | compartment | EC | gene rule | PMID
3-Oxopropanoate:NAD+ oxidoreductase (decarboxylating, CoA-acetylating) | NAD + CoA + 3-Oxopropanoate <=> NADH + CO2 + Acetyl-CoA | cytosol | 1.2.1.18, 1.2.1.27 | YPO_RS13845 | -
3-Hydroxypropionyl-CoA hydro-lyase | 3-Hydroxypropanoyl-CoA <=> H2O + Acrylyl-CoA | cytosol | 4.2.1.116, 4.2.1.17 | fadB and YPO_RS08280 and fadJ and YPO_RS08285 | -
L-aspartate 1-carboxy-lyase (beta-alanine-forming) | L-Aspartate + H+ => CO2 + beta-Alanine | cytosol | 4.1.1.11, 4.1.1.15 | panD | -
(R)-Pantoate:beta-alanine ligase (AMP-forming) | ATP + beta-Alanine + Pantoate => PPi + AMP + 2 H+ + PAN | cytosol | 6.3.2.1 | panC | -

Subsystem: beta-Alanine metabolism